# Metabolic pathways - Pseudanabaena galeata (part 2 of 4)
KEGG pathway pgx01100
Organism: Pseudanabaena galeata (Prokaryotes > Bacteria > Cyanobacteriota > Pseudanabaena)
Projected from a reference pathway through KEGG orthologs, so not all of it need apply to this organism.
Only part of this genome's gene assignments is listed here.

## Pentose phosphate pathway, oxidative phase, glucose-6P => ribulose-5P (module M00006, complete in this genome)
2) D-Glucono-1,5-lactone 6-phosphate <=> 6-Phospho-D-gluconate. D-Glucono-1,5-lactone 6-phosphate + H2O <=> 6-Phospho-D-gluconate (R02035, EC 3.1.1.31). Catalysed by 6-phosphogluconolactonase: pgl (OA858_02055).
3) 6-Phospho-D-gluconate <=> D-Ribulose 5-phosphate. 6-Phospho-D-gluconate + NADP+ <=> D-Ribulose 5-phosphate + CO2 + NADPH + H+ (R01528, EC 1.1.1.44). Catalysed by 6-phosphogluconate dehydrogenase: gnd (OA858_14400). Alternatively: 6-Phospho-D-gluconate + NAD+ <=> D-Ribulose 5-phosphate + CO2 + NADH + H+ (R10221, EC 1.1.1.343). Catalysed by 6-phosphogluconate dehydrogenase: gnd.

## Pentose phosphate pathway, non-oxidative phase, fructose-6P => ribose-5P (module M00007, complete in this genome)
1) D-Fructose 6-phosphate + D-Glyceraldehyde 3-phosphate <=> D-Erythrose 4-phosphate + D-Xylulose 5-phosphate (R01067, EC 2.2.1.1). Catalysed by transketolase: tkt (OA858_10225).
2) D-Erythrose 4-phosphate + D-Fructose 6-phosphate <=> Sedoheptulose 7-phosphate + D-Glyceraldehyde 3-phosphate. Reaction R08575.
3) Sedoheptulose 7-phosphate + D-Glyceraldehyde 3-phosphate <=> D-Ribose 5-phosphate + D-Xylulose 5-phosphate (R01641, EC 2.2.1.1). Catalysed by transketolase: tkt.
4) D-Xylulose 5-phosphate <=> D-Ribulose 5-phosphate. D-Ribulose 5-phosphate <=> D-Xylulose 5-phosphate (R01529, EC 5.1.3.1). Catalysed by ribulose-phosphate 3-epimerase: rpe (OA858_11435).
5) D-Ribulose 5-phosphate <=> D-Ribose 5-phosphate. D-Ribose 5-phosphate <=> D-Ribulose 5-phosphate (R01056, EC 5.3.1.6). Catalysed by ribose 5-phosphate isomerase A: rpiA (OA858_05810).

## Coenzyme A biosynthesis, pantothenate => CoA (module M00120, complete in this genome)
1) Pantothenate <=> D-4'-Phosphopantothenate. Reaction R03018.
2) D-4'-Phosphopantothenate <=> (R)-4'-Phosphopantothenoyl-L-cysteine. CTP + D-4'-Phosphopantothenate + L-Cysteine <=> CMP + Diphosphate + (R)-4'-Phosphopantothenoyl-L-cysteine (R04231, EC 6.3.2.5). Catalysed by phosphopantothenoylcysteine decarboxylase / phosphopantothenate---cysteine ligase: coaBC (OA858_12345).
3) (R)-4'-Phosphopantothenoyl-L-cysteine <=> Pantetheine 4'-phosphate. (R)-4'-Phosphopantothenoyl-L-cysteine <=> Pantetheine 4'-phosphate + CO2 (R03269, EC 4.1.1.36). Catalysed by phosphopantothenoylcysteine decarboxylase / phosphopantothenate---cysteine ligase: coaBC.
4) Pantetheine 4'-phosphate <=> Dephospho-CoA. ATP + Pantetheine 4'-phosphate <=> Diphosphate + Dephospho-CoA (R03035, EC 2.7.7.3). Catalysed by pantetheine-phosphate adenylyltransferase: coaD (OA858_07070).
5) Dephospho-CoA <=> CoA. ATP + Dephospho-CoA <=> ADP + CoA (R00130, EC 2.7.1.24). Catalysed by dephospho-CoA kinase: coaE (OA858_03780).

## Glycine cleavage system (module M00621, complete in this genome)
1) Glycine + Lipoylprotein <=> [Protein]-S8-aminomethyldihydrolipoyllysine + CO2 (R03425, EC 1.4.4.2). Catalysed by glycine cleavage system P protein (glycine dehydrogenase): gcvP (OA858_00390).
2) [Protein]-S8-aminomethyldihydrolipoyllysine + Tetrahydrofolate <=> Dihydrolipoylprotein + 5,10-Methylenetetrahydrofolate + Ammonia (R04125, EC 2.1.2.10). Catalysed by glycine cleavage system T protein (aminomethyltransferase): gcvT (OA858_09485).
3) Dihydrolipoylprotein <=> Lipoylprotein. Dihydrolipoylprotein + NAD+ <=> Lipoylprotein + NADH + H+ (R03815, EC 1.8.1.4). Catalysed by dihydrolipoyl dehydrogenase: lpdA (OA858_00650).
4) From the substrate of step 2: Glycine + Tetrahydrofolate <=> Ammonia + 5,10-Methylenetetrahydrofolate. Glycine + Tetrahydrofolate + NAD+ <=> 5,10-Methylenetetrahydrofolate + Ammonia + CO2 + NADH + H+ (R01221, EC 1.4.1.27). Catalysed by glycine cleavage system P protein (glycine dehydrogenase): gcvP; dihydrolipoyl dehydrogenase: lpdA; glycine cleavage system T protein (aminomethyltransferase): gcvT; glycine cleavage system H protein: gcvH (OA858_20485).

## Lipoic acid biosynthesis, plants and bacteria, octanoyl-ACP => dihydrolipoyl-E2/H (module M00881, complete in this genome)
1) Octanoyl-[acp] <=> [Lipoyl-carrier protein E2]-N6-octanoyl-L-lysine. Octanoyl-[acp] + Lipoyl-carrier protein E2 <=> [Lipoyl-carrier protein E2]-N6-octanoyl-L-lysine + Acyl-carrier protein (R12427, EC 2.3.1.181). Catalysed by lipoyl(octanoyl) transferase: lipB (OA858_12700).
2) [Lipoyl-carrier protein E2]-N6-octanoyl-L-lysine <=> Enzyme N6-(dihydrolipoyl)lysine. [Lipoyl-carrier protein E2]-N6-octanoyl-L-lysine + [Fe-S] cluster scaffold protein carrying a [4Fe-4S]2+ cluster + 2 S-Adenosyl-L-methionine + 2 Reduced [2Fe-2S] ferredoxin + 8 H+ <=> Enzyme N6-(dihydrolipoyl)lysine + [Fe-S] cluster scaffold protein + 2 Hydrogen sulfide + 4 Fe2+ + 2 L-Methionine + 2 5'-Deoxyadenosine + 2 Oxidized [2Fe-2S] ferredoxin (R12423, EC 2.8.1.8). Catalysed by lipoyl synthase: lipA (OA858_00965), lipA (OA858_01265).
3) From the substrate of step 1: Octanoyl-[acp] <=> [Glycine cleavage system H]-N6-octanoyl-L-lysine. Octanoyl-[acp] + Glycine cleavage system H <=> [Glycine cleavage system H]-N6-octanoyl-L-lysine + Acyl-carrier protein (R12428, EC 2.3.1.181). Catalysed by lipoyl(octanoyl) transferase: lipB.
4) [Glycine cleavage system H]-N6-octanoyl-L-lysine <=> Dihydrolipoylprotein. [Glycine cleavage system H]-N6-octanoyl-L-lysine + [Fe-S] cluster scaffold protein carrying a [4Fe-4S]2+ cluster + 2 S-Adenosyl-L-methionine + 2 Reduced [2Fe-2S] ferredoxin + 8 H+ <=> Dihydrolipoylprotein + [Fe-S] cluster scaffold protein + 2 Hydrogen sulfide + 4 Fe2+ + 2 L-Methionine + 2 5'-Deoxyadenosine + 2 Oxidized [2Fe-2S] ferredoxin (R12424, EC 2.8.1.8). Catalysed by lipoyl synthase: lipA.

## Guanine ribonucleotide degradation, GMP => Urate (module M00959, complete in this genome)
1) GMP <=> Guanosine. GMP + H2O <=> Guanosine + Orthophosphate (R01227, EC 3.1.3.5). Catalysed by 5'/3'-nucleotidase: surE; 5'-nucleotidase / UDP-sugar diphosphatase: OA858_20720.
2) Guanosine <=> Guanine. Guanosine + Orthophosphate <=> Guanine + alpha-D-Ribose 1-phosphate (R02147, EC 2.4.2.1). Catalysed by purine-nucleoside/S-methyl-5'-thioadenosine phosphorylase / adenosine deaminase: pgeF.
3) Guanine <=> Xanthine. Guanine + H2O <=> Xanthine + Ammonia (R01676, EC 3.5.4.3). Catalysed by guanine deaminase: guaD (OA858_02070).
4) Xanthine <=> Urate. Reaction R02103 (xdhA, xdhB), as in step 7 of module M00958.

## Ornithine-ammonia cycle (module M00978, complete in this genome)
1) Ammonia <=> L-Glutamine. Reaction R00253.
2) L-Glutamine <=> Carbamoyl phosphate. 2 ATP + L-Glutamine + HCO3- + H2O <=> 2 ADP + Orthophosphate + L-Glutamate + Carbamoyl phosphate (R00575, EC 6.3.5.5). Catalysed by carbamoyl-phosphate synthase large subunit: carB (OA858_00505); carbamoyl-phosphate synthase small subunit: carA (OA858_04725).
3) Carbamoyl phosphate <=> L-Citrulline. Carbamoyl phosphate + L-Ornithine <=> Orthophosphate + L-Citrulline (R01398, EC 2.1.3.3). Catalysed by ornithine carbamoyltransferase: argF (OA858_07180).
4) L-Citrulline <=> N-(L-Arginino)succinate. Reaction R01954.
5) N-(L-Arginino)succinate <=> L-Arginine. N-(L-Arginino)succinate <=> Fumarate + L-Arginine (R01086, EC 4.3.2.1). Catalysed by argininosuccinate lyase: argH (OA858_12235).
6) L-Arginine <=> CO2 + Ammonia. L-Arginine + 2 H2O <=> L-Ornithine + CO2 + 2 Ammonia (R13308, EC 3.5.3.27). Catalysed by arginine dihydrolase / ornithine cyclodeaminase: OA858_04845.

## Glycogen biosynthesis, glucose-1P => glycogen/starch (module M00854, complete in this genome)
1) D-Glucose 1-phosphate <=> UDP-glucose. Reaction R00289.
2) UDP-glucose <=> Amylose. Reaction R00292.
3) From the substrate of step 1: D-Glucose 1-phosphate <=> ADP-glucose. ATP + D-Glucose 1-phosphate <=> Diphosphate + ADP-glucose (R00948, EC 2.7.7.27). Catalysed by glucose-1-phosphate adenylyltransferase: OA858_18065.
4) ADP-glucose <=> Amylose. ADP-glucose + Amylose <=> ADP + Amylose (R02421, EC 2.4.1.21). Catalysed by starch synthase: glgA (OA858_00755).
5) Amylose <=> Starch (R02110, EC 2.4.1.18). Catalysed by 1,4-alpha-glucan branching enzyme: glgB (OA858_20825).

## Cysteine biosynthesis, serine => cysteine (module M00021, complete in this genome)
1) L-Serine <=> O-Acetyl-L-serine. L-Serine + Acetyl-CoA <=> O-Acetyl-L-serine + CoA (R00586, EC 2.3.1.30). Catalysed by serine O-acetyltransferase: cysE (OA858_05270), cysE (OA858_13725).
2) O-Acetyl-L-serine + Hydrogen sulfide <=> L-Cysteine. O-Acetyl-L-serine + Hydrogen sulfide <=> L-Cysteine + Acetate (R00897, EC 2.5.1.47). Catalysed by cysteine synthase: cysK (OA858_05535).

## Adenine ribonucleotide biosynthesis, IMP => ADP,ATP (module M00049, complete in this genome)
1) IMP <=> N6-(1,2-Dicarboxyethyl)-AMP. Reaction R01135.
2) N6-(1,2-Dicarboxyethyl)-AMP <=> AMP. N6-(1,2-Dicarboxyethyl)-AMP <=> Fumarate + AMP (R01083, EC 4.3.2.2). Catalysed by adenylosuccinate lyase: purB.
3) AMP => ADP. Reaction R00127 or R00333.
4) ADP <=> ATP. ATP + NDP <=> ADP + Nucleoside triphosphate (R00331, EC 2.7.4.6). Catalysed by nucleoside-diphosphate kinase: ndk.

## Proline biosynthesis, glutamate => proline (module M00015, complete in this genome)
1) L-Glutamate <=> L-Glutamyl 5-phosphate. ATP + L-Glutamate <=> ADP + L-Glutamyl 5-phosphate (R00239, EC 2.7.2.11). Catalysed by glutamate 5-kinase: proB (OA858_07900).
2) L-Glutamyl 5-phosphate <=> L-Glutamate 5-semialdehyde. Reaction R03313.
3) L-Glutamate 5-semialdehyde <=> (S)-1-Pyrroline-5-carboxylate. L-Glutamate 5-semialdehyde <=> (S)-1-Pyrroline-5-carboxylate + H2O (R03314). Non-enzymatic.
4) (S)-1-Pyrroline-5-carboxylate <=> L-Proline. L-Proline + NADP+ <=> (S)-1-Pyrroline-5-carboxylate + NADPH + H+ (R01251, EC 1.5.1.2). Catalysed by pyrroline-5-carboxylate reductase: proC (OA858_18335).

## Leucine biosynthesis, 2-oxoisovalerate => 2-oxoisocaproate (module M00432, complete in this genome)
1) 3-Methyl-2-oxobutanoic acid + Acetyl-CoA <=> alpha-Isopropylmalate. alpha-Isopropylmalate + CoA <=> Acetyl-CoA + 3-Methyl-2-oxobutanoic acid + H2O (R01213, EC 2.3.3.13). Catalysed by 2-isopropylmalate synthase: cimA (OA858_04860).
2) alpha-Isopropylmalate => (2R,3S)-3-Isopropylmalate. Reaction R03968 then R04001.
3) (2R,3S)-3-Isopropylmalate <=> 4-Methyl-2-oxopentanoate. (2R,3S)-3-Isopropylmalate + NAD+ <=> (2S)-2-Isopropyl-3-oxosuccinate + NADH + H+ (R04426, EC 1.1.1.85). Catalysed by 3-isopropylmalate dehydrogenase: leuB (OA858_08090). Then: 4-Methyl-2-oxopentanoate + CO2 <=> (2S)-2-Isopropyl-3-oxosuccinate (R01652). Non-enzymatic.

## CAM (Crassulacean acid metabolism), dark (module M00168, complete in this genome)
1) Phosphoenolpyruvate + CO2 <=> Oxaloacetate. Orthophosphate + Oxaloacetate <=> H2O + Phosphoenolpyruvate + CO2 (R00345, EC 4.1.1.31). Catalysed by phosphoenolpyruvate carboxylase: ppc (OA858_16590).
2) Oxaloacetate <=> (S)-Malate. (S)-Malate + NAD+ <=> Oxaloacetate + NADH + H+ (R00342, EC 1.1.1.37). Catalysed by malate dehydrogenase: mdh (OA858_21595).

## Proline degradation, proline => glutamate (module M00970, complete in this genome)
1) L-Proline <=> (S)-1-Pyrroline-5-carboxylate. L-Proline + Quinone <=> (S)-1-Pyrroline-5-carboxylate + Hydroquinone (R01253, EC 1.5.5.2). Catalysed by RHH-type transcriptional regulator, proline utilization regulon repressor / proline dehydrogenase / delta 1-pyrroline-5-carboxylate dehydrogenase: pruA (OA858_21500).
2) (S)-1-Pyrroline-5-carboxylate <=> L-Glutamate 5-semialdehyde. L-Glutamate 5-semialdehyde <=> (S)-1-Pyrroline-5-carboxylate + H2O (R03314). Non-enzymatic.
3) L-Glutamate 5-semialdehyde <=> L-Glutamate. L-Glutamate 5-semialdehyde + NADP+ + H2O <=> L-Glutamate + NADPH + H+ (R13148, EC 1.2.1.88). Catalysed by RHH-type transcriptional regulator, proline utilization regulon repressor / proline dehydrogenase / delta 1-pyrroline-5-carboxylate dehydrogenase: pruA.

## Zeaxanthin biosynthesis, lycopene => beta-carotene => zeaxanthin (module M01045, complete in this genome)
1) Lycopene <=> gamma-Carotene (R05341, EC 5.5.1.19). Catalysed by lycopene cyclase CruP: OA858_11555.
2) gamma-Carotene <=> beta-Carotene (R03824, EC 5.5.1.19). Catalysed by lycopene cyclase CruP: OA858_11555.
3) beta-Carotene => beta-Cryptoxanthin. Reaction R07558.
4) beta-Cryptoxanthin => Zeaxanthin. Reaction R07559.

## GDP-Man biosynthesis, Fru-6P => GDP-Man (module M01000, complete in this genome)
1) D-Fructose 6-phosphate <=> D-Mannose 6-phosphate. Reaction R00772.
2) D-Mannose 6-phosphate <=> D-Mannose 1-phosphate (R01818, EC 5.4.2.8). Catalysed by mannose-1-phosphate guanylyltransferase / phosphomannomutase: OA858_08030.
3) D-Mannose 1-phosphate <=> GDP-mannose. GTP + D-Mannose 1-phosphate <=> Diphosphate + GDP-mannose (R00885, EC 2.7.7.13). Catalysed by mannose-1-phosphate guanylyltransferase / phosphomannomutase: OA858_08030.

## Citrate cycle (TCA cycle, Krebs cycle) (module M00009, partly present)
1) Acetyl-CoA + Oxaloacetate <=> Citrate. Reaction R00351 (OA858_20880), as in step 1 of module M00010.
2) Citrate <=> Isocitrate. Reaction R01325 (acnB), as in step 2 of module M00010. Then: Reaction R01900 (acnB), as in step 2 of module M00010. Alternatively: Reaction R01324 (acnB), as in step 2 of module M00010.
3) Isocitrate <=> 2-Oxoglutarate. Reaction R01899 (OA858_07565), as in step 3 of module M00010. Then: Reaction R00268 (OA858_07565), as in step 3 of module M00010. Alternatively: Reaction R00267 (OA858_07565), as in step 3 of module M00010.
4) 2-Oxoglutarate + Enzyme N6-(lipoyl)lysine => [Dihydrolipoyllysine-residue succinyltransferase] S-succinyldihydrolipoyllysine. Reaction R00621 then R03316 or R01700.
5) [Dihydrolipoyllysine-residue succinyltransferase] S-succinyldihydrolipoyllysine => Succinyl-CoA + Enzyme N6-(dihydrolipoyl)lysine. Reaction R02570.
6) Enzyme N6-(dihydrolipoyl)lysine <=> Enzyme N6-(lipoyl)lysine. Enzyme N6-(dihydrolipoyl)lysine + NAD+ <=> Enzyme N6-(lipoyl)lysine + NADH + H+ (R07618, EC 1.8.1.4). Catalysed by dihydrolipoyl dehydrogenase: lpdA.
7) Succinyl-CoA <=> Succinate. Reaction R00405 or R00432 or R00727 or R10343.
8) Succinate <=> Fumarate. Quinone + Succinate <=> Hydroquinone + Fumarate (R02164, EC 1.3.5.1). Catalysed by succinate dehydrogenase flavoprotein subunit: OA858_11715; succinate dehydrogenase iron-sulfur subunit: OA858_01480; succinate dehydrogenase cytochrome b subunit: OA858_11430.
9) Fumarate <=> (S)-Malate. (S)-Malate <=> Fumarate + H2O (R01082, EC 4.2.1.2). Catalysed by fumarate hydratase, class II: OA858_15100.
10) (S)-Malate <=> Oxaloacetate. Reaction R00342 (mdh), as in step 2 of module M00168.

## Reductive pentose phosphate cycle (Calvin cycle) (module M00165, partly present)
1) CO2 + D-Ribulose 1,5-bisphosphate <=> 3-Phospho-D-glycerate. D-Ribulose 1,5-bisphosphate + CO2 + H2O <=> 2 3-Phospho-D-glycerate (R00024, EC 4.1.1.39). Catalysed by ribulose-bisphosphate carboxylase small chain: OA858_06195.
2) 3-Phospho-D-glycerate <=> 3-Phospho-D-glyceroyl phosphate. Reaction R01512.
3) 3-Phospho-D-glyceroyl phosphate <=> D-Glyceraldehyde 3-phosphate. Reaction R01061 (gap), as in step 6 of module M00001.
4) D-Glyceraldehyde 3-phosphate <=> Glycerone phosphate. Reaction R01015 (tpiA), as in step 5 of module M00001.
5) D-Glyceraldehyde 3-phosphate + Glycerone phosphate <=> D-Fructose 1,6-bisphosphate. Reaction R01068 (fba), as in step 4 of module M00001.
6) D-Fructose 1,6-bisphosphate <=> D-Fructose 6-phosphate. D-Fructose 1,6-bisphosphate + H2O <=> D-Fructose 6-phosphate + Orthophosphate (R00762, EC 3.1.3.11). Catalysed by fructose-1,6-bisphosphatase I: fbp (OA858_03325); fructose-1,6-bisphosphatase II / sedoheptulose-1,7-bisphosphatase: glpX (OA858_06370).
7) D-Fructose 6-phosphate + D-Glyceraldehyde 3-phosphate <=> D-Erythrose 4-phosphate + D-Xylulose 5-phosphate. Reaction R01067 (tkt), as in step 1 of module M00007.
8) D-Erythrose 4-phosphate + Glycerone phosphate <=> Sedoheptulose 1,7-bisphosphate. Sedoheptulose 1,7-bisphosphate <=> Glycerone phosphate + D-Erythrose 4-phosphate (R01829, EC 4.1.2.13). Catalysed by fructose-bisphosphate aldolase, class II: fba.
9) From the product of step 7: D-Erythrose 4-phosphate + D-Fructose 6-phosphate <=> Sedoheptulose 7-phosphate + D-Glyceraldehyde 3-phosphate. Reaction R08575.
10) From the product of step 8: Sedoheptulose 1,7-bisphosphate <=> Sedoheptulose 7-phosphate. Sedoheptulose 1,7-bisphosphate + H2O <=> Sedoheptulose 7-phosphate + Orthophosphate (R01845, EC 3.1.3.11, 3.1.3.37). Catalysed by fructose-1,6-bisphosphatase II / sedoheptulose-1,7-bisphosphatase: glpX.
11) Sedoheptulose 7-phosphate + D-Glyceraldehyde 3-phosphate <=> D-Ribose 5-phosphate + D-Xylulose 5-phosphate. Reaction R01641 (tkt), as in step 3 of module M00007.
12) D-Ribose 5-phosphate <=> D-Ribulose 5-phosphate. Reaction R01056 (rpiA), as in step 5 of module M00007.
13) From the product of step 11: D-Xylulose 5-phosphate <=> D-Ribulose 5-phosphate. Reaction R01529 (rpe), as in step 4 of module M00007.
14) D-Ribulose 5-phosphate <=> D-Ribulose 1,5-bisphosphate. Reaction R01523.

## Lycopene biosynthesis, geranylgeranyl-PP => lycopene (module M00097, partly present)
1) Geranylgeranyl diphosphate <=> Prephytoene diphosphate. 2 Geranylgeranyl diphosphate <=> Diphosphate + Prephytoene diphosphate (R02065, EC 2.5.1.32). Catalysed by 15-cis-phytoene synthase: OA858_21980.
2) Prephytoene diphosphate <=> 15-cis-Phytoene. Prephytoene diphosphate <=> Diphosphate + 15-cis-Phytoene (R04218, EC 2.5.1.32). Catalysed by 15-cis-phytoene synthase: OA858_21980.
3) 15-cis-Phytoene <=> 15,9'-dicis-Phytofluene. 15-cis-Phytoene + Plastoquinone <=> 15,9'-dicis-Phytofluene + Plastoquinol (R09653, EC 1.3.5.5). Catalysed by 15-cis-phytoene desaturase: pds (OA858_21985).
4) 15,9'-dicis-Phytofluene <=> 9,15,9'-tricis-zeta-Carotene. 15,9'-dicis-Phytofluene + Plastoquinone <=> 9,15,9'-tricis-zeta-Carotene + Plastoquinol (R09654, EC 1.3.5.5). Catalysed by 15-cis-phytoene desaturase: pds.
5) 9,15,9'-tricis-zeta-Carotene <=> 9,9'-dicis-zeta-Carotene. Reaction R09655.
6) 9,9'-dicis-zeta-Carotene <=> 7,9,9'-tricis-Neurosporene. 9,9'-dicis-zeta-Carotene + Quinone <=> 7,9,9'-tricis-Neurosporene + Hydroquinone (R09656, EC 1.3.5.6). Catalysed by zeta-carotene desaturase: zds (OA858_03700).
7) 7,9,9'-tricis-Neurosporene <=> 7,9,7',9'-tetracis-Lycopene. 7,9,9'-tricis-Neurosporene + Quinone <=> 7,9,7',9'-tetracis-Lycopene + Hydroquinone (R09658, EC 1.3.5.6). Catalysed by zeta-carotene desaturase: zds.
8) 7,9,7',9'-tetracis-Lycopene <=> Lycopene (R07512, EC 5.2.1.13). Catalysed by prolycopene isomerase: crtH (OA858_18155).
9) From the product of step 2: 15-cis-Phytoene <=> all-trans-Phytofluene. Reaction R09692.
10) all-trans-Phytofluene <=> all-trans-zeta-Carotene. all-trans-Phytofluene + Acceptor <=> all-trans-zeta-Carotene + Reduced acceptor (R04787, EC 1.3.5.5). Catalysed by 15-cis-phytoene desaturase: pds.
11) all-trans-zeta-Carotene <=> all-trans-Neurosporene. all-trans-zeta-Carotene + Reduced acceptor + Oxygen <=> all-trans-Neurosporene + 2 H2O + Acceptor (R04798, EC 1.3.5.6). Catalysed by zeta-carotene desaturase: zds.
12) all-trans-Neurosporene <=> Lycopene. all-trans-Neurosporene + Reduced acceptor + Oxygen <=> Lycopene + Acceptor + 2 H2O (R04800, EC 1.3.5.6). Catalysed by zeta-carotene desaturase: zds.

## Histidine biosynthesis, PRPP => histidine (module M00026, partly present)
1) 5-Phospho-alpha-D-ribose 1-diphosphate <=> 1-(5-Phospho-D-ribosyl)-ATP. 1-(5-Phospho-D-ribosyl)-ATP + Diphosphate <=> ATP + 5-Phospho-alpha-D-ribose 1-diphosphate (R01071, EC 2.4.2.17). Catalysed by ATP phosphoribosyltransferase: hisG (OA858_18990).
2) 1-(5-Phospho-D-ribosyl)-ATP <=> Phosphoribosyl-AMP. Reaction R04035.
3) Phosphoribosyl-AMP <=> 5-(5-Phospho-D-ribosylaminoformimino)-1-(5-phosphoribosyl)-imidazole-4-carboxamide. Phosphoribosyl-AMP + H2O <=> 5-(5-Phospho-D-ribosylaminoformimino)-1-(5-phosphoribosyl)-imidazole-4-carboxamide (R04037, EC 3.5.4.19). Catalysed by phosphoribosyl-AMP cyclohydrolase: hisI (OA858_09140).
4) 5-(5-Phospho-D-ribosylaminoformimino)-1-(5-phosphoribosyl)-imidazole-4-carboxamide <=> N-(5'-Phospho-D-1'-ribulosylformimino)-5-amino-1-(5''-phospho-D-ribosyl)-4-imidazolecarboxamide (R04640, EC 5.3.1.16). Catalysed by phosphoribosylformimino-5-aminoimidazole carboxamide ribotide isomerase: hisA (OA858_21240).
5) N-(5'-Phospho-D-1'-ribulosylformimino)-5-amino-1-(5''-phospho-D-ribosyl)-4-imidazolecarboxamide <=> D-erythro-1-(Imidazol-4-yl)glycerol 3-phosphate. N-(5'-Phospho-D-1'-ribulosylformimino)-5-amino-1-(5''-phospho-D-ribosyl)-4-imidazolecarboxamide + L-Glutamine <=> D-erythro-1-(Imidazol-4-yl)glycerol 3-phosphate + 1-(5'-Phosphoribosyl)-5-amino-4-imidazolecarboxamide + L-Glutamate (R04558, EC 4.3.2.10). Catalysed by imidazole glycerol-phosphate synthase subunit HisH: hisH (OA858_13935), hisH (OA858_22415).
6) D-erythro-1-(Imidazol-4-yl)glycerol 3-phosphate <=> 3-(Imidazol-4-yl)-2-oxopropyl phosphate. D-erythro-1-(Imidazol-4-yl)glycerol 3-phosphate <=> 3-(Imidazol-4-yl)-2-oxopropyl phosphate + H2O (R03457, EC 4.2.1.19). Catalysed by imidazoleglycerol-phosphate dehydratase: hisB (OA858_05050).
7) 3-(Imidazol-4-yl)-2-oxopropyl phosphate <=> L-Histidinol phosphate. L-Histidinol phosphate + 2-Oxoglutarate <=> 3-(Imidazol-4-yl)-2-oxopropyl phosphate + L-Glutamate (R03243, EC 2.6.1.9). Catalysed by histidinol-phosphate aminotransferase: hisC (OA858_02895).
8) L-Histidinol phosphate <=> L-Histidinol. Reaction R03013.
9) L-Histidinol <=> L-Histidinal. L-Histidinol + NAD+ <=> L-Histidinal + NADH + H+ (R03012, EC 1.1.1.23). Catalysed by histidinol dehydrogenase: hisD (OA858_10865).
10) L-Histidinal <=> L-Histidine. L-Histidinal + H2O + NAD+ <=> L-Histidine + NADH + H+ (R01163, EC 1.1.1.23). Catalysed by histidinol dehydrogenase: hisD.

## Cobalamin biosynthesis, anaerobic, uroporphyrinogen III => sirohydrochlorin => cobyrinate a,c-diamide (module M00924, partly present)
1) Uroporphyrinogen III <=> Precorrin 2. 2 S-Adenosyl-L-methionine + Uroporphyrinogen III <=> 2 S-Adenosyl-L-homocysteine + Precorrin 2 (R03194, EC 2.1.1.107). Catalysed by uroporphyrin-III C-methyltransferase: cobA (OA858_11505); uroporphyrinogen III methyltransferase / synthase: cobA.
2) Precorrin 2 <=> Sirohydrochlorin. Reaction R03947.
3) Sirohydrochlorin <=> Cobalt-sirohydrochlorin. Reaction R05807.
4) Cobalt-sirohydrochlorin <=> Cobalt-factor III. Cobalt-sirohydrochlorin + S-Adenosyl-L-methionine <=> Cobalt-factor III + S-Adenosyl-L-homocysteine (R05808, EC 2.1.1.151). Catalysed by precorrin-2/cobalt-factor-2 C20-methyltransferase: cobI (OA858_03685).
5) Cobalt-factor III <=> Cobalt-precorrin 4. S-Adenosyl-L-methionine + Cobalt-factor III + Reduced acceptor <=> S-Adenosyl-L-homocysteine + Cobalt-precorrin 4 + Acceptor (R11580, EC 2.1.1.272). Catalysed by cobalt-precorrin 5A hydrolase / cobalt-factor III methyltransferase / precorrin-3B C17-methyltransferase: cobJ (OA858_12835).
6) Cobalt-precorrin 4 <=> Cobalt-precorrin 5A. Cobalt-precorrin 4 + S-Adenosyl-L-methionine <=> Cobalt-precorrin 5A + S-Adenosyl-L-homocysteine (R05810, EC 2.1.1.271). Catalysed by precorrin-4/cobalt-precorrin-4 C11-methyltransferase: cobM (OA858_17505).
7) Cobalt-precorrin 5A <=> Cobalt-precorrin 5B. Cobalt-precorrin 5A + H2O <=> Cobalt-precorrin 5B + Acetaldehyde (R07772, EC 3.7.1.12). Catalysed by cobalt-precorrin 5A hydrolase / cobalt-factor III methyltransferase / precorrin-3B C17-methyltransferase: cobJ.
8) Cobalt-precorrin 5B <=> Cobalt-precorrin 6. Cobalt-precorrin 5B + S-Adenosyl-L-methionine <=> Cobalt-precorrin 6 + S-Adenosyl-L-homocysteine (R07773, EC 2.1.1.195). Catalysed by cobalt-precorrin-5B (C1)-methyltransferase: cbiD (OA858_17510).
9) Cobalt-precorrin 6 <=> Cobalt-dihydro-precorrin 6. Reaction R05812.
10) Cobalt-dihydro-precorrin 6 <=> Cobalt-precorrin 7. Cobalt-dihydro-precorrin 6 + S-Adenosyl-L-methionine <=> Cobalt-precorrin 7 + S-Adenosyl-L-homocysteine + CO2 (R07774, EC 2.1.1.196). Catalysed by precorrin-6B C5,15-methyltransferase / cobalt-precorrin-6B C5,C15-methyltransferase: cbiE (OA858_03510); cobalt-precorrin-6B (C15)-methyltransferase: cbiT (OA858_05805).
11) Cobalt-precorrin 7 <=> Cobalt-precorrin 8. Cobalt-precorrin 7 + S-Adenosyl-L-methionine <=> Cobalt-precorrin 8 + S-Adenosyl-L-homocysteine (R07775, EC 2.1.1.289). Catalysed by precorrin-6B C5,15-methyltransferase / cobalt-precorrin-6B C5,C15-methyltransferase: cbiE.
12) Cobalt-precorrin 8 <=> Cobyrinate. Reaction R05814.
13) Cobyrinate <=> Cob(II)yrinate a,c diamide. Reaction R05815.

## Cobalamin biosynthesis, cobyrinate a,c-diamide => cobalamin (module M00122, partly present)
1) Cob(II)yrinate a,c diamide <=> Adenosyl cobyrinate a,c diamide. Reaction R12184.
2) Adenosyl cobyrinate a,c diamide <=> Adenosyl cobyrinate hexaamide. Adenosyl cobyrinate a,c diamide + 4 L-Glutamine + 4 ATP + 4 H2O <=> Adenosyl cobyrinate hexaamide + 4 L-Glutamate + 4 Orthophosphate + 4 ADP (R05225, EC 6.3.5.10). Catalysed by adenosylcobyric acid synthase: OA858_09905.
3) Adenosyl cobyrinate hexaamide <=> Adenosyl cobinamide. ATP + Adenosyl cobyrinate hexaamide + (R)-1-Aminopropan-2-ol <=> ADP + Orthophosphate + Adenosyl cobinamide (R07302, EC 6.3.1.10). Catalysed by adenosylcobinamide-phosphate synthase: cbiB (OA858_12445).
4) Adenosyl cobinamide <=> Adenosyl cobinamide phosphate. Adenosyl cobinamide + ATP <=> Adenosyl cobinamide phosphate + ADP (R05221, EC 2.7.1.156). Catalysed by adenosylcobinamide kinase / adenosylcobinamide-phosphate guanylyltransferase: cobU (OA858_16230). Alternatively: Adenosyl cobinamide + GTP <=> Adenosyl cobinamide phosphate + GDP (R06558, EC 2.7.1.156). Catalysed by adenosylcobinamide kinase / adenosylcobinamide-phosphate guanylyltransferase: cobU.
- Alternative to steps 3-4: Adenosyl cobyrinate hexaamide <=> Adenosyl cobinamide phosphate. Adenosyl cobyrinate hexaamide + D-1-Aminopropan-2-ol O-phosphate + ATP <=> Adenosyl cobinamide phosphate + ADP + Orthophosphate (R06529, EC 6.3.1.10). Catalysed by adenosylcobinamide-phosphate synthase: cbiB.
5) Adenosyl cobinamide phosphate <=> Adenosine-GDP-cobinamide. Adenosyl cobinamide phosphate + GTP <=> Adenosine-GDP-cobinamide + Diphosphate (R05222, EC 2.7.7.62). Catalysed by adenosylcobinamide kinase / adenosylcobinamide-phosphate guanylyltransferase: cobU.
6) New starting compound: Dimethylbenzimidazole <=> N1-(5-Phospho-alpha-D-ribosyl)-5,6-dimethylbenzimidazole. Reaction R04148.
7) N1-(5-Phospho-alpha-D-ribosyl)-5,6-dimethylbenzimidazole <=> alpha-Ribazole. Reaction R04594.
8) Adenosine-GDP-cobinamide + alpha-Ribazole <=> Cobamide coenzyme. Cobamide coenzyme + GMP <=> Adenosine-GDP-cobinamide + alpha-Ribazole (R05223, EC 2.7.8.26). Catalysed by adenosylcobinamide-GDP ribazoletransferase: cobS (OA858_05525).

## Heme biosynthesis, bacteria, glutamyl-tRNA => coproporphyrin III => heme (module M00926, partly present)
1) L-Glutamyl-tRNA(Glu) <=> (S)-4-Amino-5-oxopentanoate. Reaction R04109.
2) (S)-4-Amino-5-oxopentanoate <=> 5-Aminolevulinate. Reaction R02272 (hemL), as in step 3 of module M00121.
3) 5-Aminolevulinate <=> Porphobilinogen. Reaction R00036 (hemB), as in step 4 of module M00121.
4) Porphobilinogen <=> Hydroxymethylbilane. Reaction R00084 (hemC), as in step 5 of module M00121.
5) Hydroxymethylbilane <=> Uroporphyrinogen III. Reaction R03165 (cobA), as in step 6 of module M00121.
6) Uroporphyrinogen III <=> Coproporphyrinogen III. Reaction R03197 (hemE), as in step 7 of module M00121.
7) Coproporphyrinogen III <=> Coproporphyrin III. Coproporphyrinogen III + 3 Oxygen <=> Coproporphyrin III + 3 Hydrogen peroxide (R04178, EC 1.3.3.15). Catalysed by protoporphyrinogen/coproporphyrinogen III oxidase: hemG.
8) Coproporphyrin III <=> Fe-coproporphyrin III. Fe-coproporphyrin III + 2 H+ <=> Coproporphyrin III + Fe2+ (R11329, EC 4.99.1.9). Catalysed by protoporphyrin/coproporphyrin ferrochelatase: hemH.
9) Fe-coproporphyrin III <=> Heme. Reaction R11522.

## Shikimate pathway, phosphoenolpyruvate + erythrose-4P => chorismate (module M00022, partly present)
1) Phosphoenolpyruvate + D-Erythrose 4-phosphate <=> 2-Dehydro-3-deoxy-D-arabino-heptonate 7-phosphate. Phosphoenolpyruvate + D-Erythrose 4-phosphate + H2O <=> 2-Dehydro-3-deoxy-D-arabino-heptonate 7-phosphate + Orthophosphate (R01826, EC 2.5.1.54). Catalysed by 3-deoxy-7-phosphoheptulonate synthase: aroF (OA858_02315).
2) 2-Dehydro-3-deoxy-D-arabino-heptonate 7-phosphate <=> 3-Dehydroquinate. 2-Dehydro-3-deoxy-D-arabino-heptonate 7-phosphate <=> 3-Dehydroquinate + Orthophosphate (R03083, EC 4.2.3.4). Catalysed by 3-dehydroquinate synthase: aroB (OA858_03220).
3) 3-Dehydroquinate <=> 3-Dehydroshikimate. 3-Dehydroquinate <=> 3-Dehydroshikimate + H2O (R03084, EC 4.2.1.10). Catalysed by 3-dehydroquinate dehydratase II: aroQ (OA858_17410).
4) 3-Dehydroshikimate <=> Shikimate. Reaction R02413.
5) Shikimate <=> Shikimate 3-phosphate. Reaction R02412.
6) Shikimate 3-phosphate <=> 5-O-(1-Carboxyvinyl)-3-phosphoshikimate. Phosphoenolpyruvate + Shikimate 3-phosphate <=> Orthophosphate + 5-O-(1-Carboxyvinyl)-3-phosphoshikimate (R03460, EC 2.5.1.19). Catalysed by 3-phosphoshikimate 1-carboxyvinyltransferase: aroA (OA858_13500).
7) 5-O-(1-Carboxyvinyl)-3-phosphoshikimate <=> Chorismate. 5-O-(1-Carboxyvinyl)-3-phosphoshikimate <=> Chorismate + Orthophosphate (R01714, EC 4.2.3.5). Catalysed by chorismate synthase: aroC (OA858_03735).

## Purine degradation, xanthine => urea (module M00546, partly present)
1) Xanthine <=> Urate. Reaction R02103 (xdhA, xdhB), as in step 7 of module M00958.
2) Urate <=> 5-Hydroxyisourate. Urate + NADH + H+ + Oxygen <=> 5-Hydroxyisourate + NAD+ + H2O (R09514, EC 1.14.13.113). Catalysed by FAD-dependent urate hydroxylase: hpxO (OA858_04355).
3) 5-Hydroxyisourate <=> 5-Hydroxy-2-oxo-4-ureido-2,5-dihydro-1H-imidazole-5-carboxylate. 5-Hydroxyisourate + H2O <=> 5-Hydroxy-2-oxo-4-ureido-2,5-dihydro-1H-imidazole-5-carboxylate (R06601, EC 3.5.2.17). Catalysed by 5-hydroxyisourate hydrolase: uraH (OA858_04330).
4) 5-Hydroxy-2-oxo-4-ureido-2,5-dihydro-1H-imidazole-5-carboxylate <=> (S)-Allantoin. 5-Hydroxy-2-oxo-4-ureido-2,5-dihydro-1H-imidazole-5-carboxylate <=> (S)-Allantoin + CO2 (R06604, EC 4.1.1.97). Catalysed by 2-oxo-4-hydroxy-4-carboxy-5-ureidoimidazoline decarboxylase: uraD (OA858_04350).
5) (S)-Allantoin <=> Allantoate. (S)-Allantoin + H2O <=> Allantoate (R02425, EC 3.5.2.5). Catalysed by allantoinase: puuE (OA858_04345).
6) Allantoate <=> Urea. Reaction R02422.

## Guanine ribonucleotide biosynthesis, IMP => GDP,GTP (module M00050, partly present)
1) IMP <=> Xanthosine 5'-phosphate. Reaction R01130.
2) Xanthosine 5'-phosphate <=> GMP. ATP + Xanthosine 5'-phosphate + Ammonia <=> AMP + Diphosphate + GMP (R01230, EC 6.3.5.2). Catalysed by GMP synthase (glutamine-hydrolysing): guaA (OA858_19330). Alternatively: ATP + Xanthosine 5'-phosphate + L-Glutamine + H2O <=> AMP + Diphosphate + GMP + L-Glutamate (R01231, EC 6.3.5.2). Catalysed by GMP synthase (glutamine-hydrolysing): guaA.
3) GMP <=> GDP. ATP + GMP <=> ADP + GDP (R00332, EC 2.7.4.8). Catalysed by guanylate kinase: gmk (OA858_16855).
4) GDP <=> GTP. ATP + GDP <=> ADP + GTP (R00330, EC 2.7.4.6). Catalysed by nucleoside-diphosphate kinase: ndk.

## Deoxyribonucleotide biosynthesis, ADP/GDP/CDP/UDP => dATP/dGTP/dCTP/dUTP (module M00053, partly present)
1) ADP <=> dADP. Reaction R02017.
2) dADP <=> dATP. ATP + dADP <=> ADP + dATP (R01137, EC 2.7.4.6). Catalysed by nucleoside-diphosphate kinase: ndk.
3) New starting compound: GDP <=> dGDP. Reaction R02019.
4) dGDP <=> dGTP. ATP + dGDP <=> ADP + dGTP (R01857, EC 2.7.4.6). Catalysed by nucleoside-diphosphate kinase: ndk.
5) New starting compound: CDP <=> dCDP. Reaction R02024.
6) dCDP <=> dCTP. ATP + dCDP <=> ADP + dCTP (R02326, EC 2.7.4.6). Catalysed by nucleoside-diphosphate kinase: ndk.
7) New starting compound: UDP <=> dUDP. Reaction R02018.
8) dUDP <=> dUTP. ATP + dUDP <=> ADP + dUTP (R02331, EC 2.7.4.6). Catalysed by nucleoside-diphosphate kinase: ndk.

## Biotin biosynthesis, pimeloyl-ACP/CoA => biotin (module M00123, partly present)
1) Pimeloyl-[acyl-carrier protein] <=> 8-Amino-7-oxononanoate. Pimeloyl-[acyl-carrier protein] + L-Alanine <=> 8-Amino-7-oxononanoate + Acyl-carrier protein + CO2 (R10124, EC 2.3.1.47). Catalysed by 8-amino-7-oxononanoate synthase: bioF (OA858_05180).
2) New starting compound: Pimeloyl-CoA <=> 8-Amino-7-oxononanoate. Pimeloyl-CoA + L-Alanine <=> 8-Amino-7-oxononanoate + CoA + CO2 (R03210, EC 2.3.1.47). Catalysed by 8-amino-7-oxononanoate synthase: bioF.
3) 8-Amino-7-oxononanoate <=> 7,8-Diaminononanoate. Reaction R03231.
4) 7,8-Diaminononanoate <=> Dethiobiotin. ATP + 7,8-Diaminononanoate + CO2 <=> ADP + Orthophosphate + Dethiobiotin (R03182, EC 6.3.3.3). Catalysed by dethiobiotin synthetase: bioD (OA858_10730).
5) Dethiobiotin <=> Biotin. Dethiobiotin + Sulfur donor + 2 S-Adenosyl-L-methionine + 2 e- + 2 H+ <=> Biotin + 2 L-Methionine + 2 5'-Deoxyadenosine (R01078, EC 2.8.1.6). Catalysed by biotin synthase: bioB (OA858_15135).

## Phenylalanine biosynthesis, chorismate => phenylpyruvate => phenylalanine (module M00024, partly present)
1) Chorismate <=> Prephenate (R01715, EC 5.4.99.5). Catalysed by chorismate mutase: aroH (OA858_02730).
2) Prephenate <=> Phenylpyruvate. Prephenate <=> Phenylpyruvate + H2O + CO2 (R01373, EC 4.2.1.51). Catalysed by prephenate dehydratase: pheA (OA858_17070).
3) Phenylpyruvate <=> L-Phenylalanine. L-Phenylalanine + 2-Oxoglutarate <=> Phenylpyruvate + L-Glutamate (R00694, EC 2.6.1.9). Catalysed by histidinol-phosphate aminotransferase: hisC.
